pyrimidine deoxyribonucleotides de novo biosynthesis III in an organism or community that the file does not name
Subsystem of GCA_001077535.2 (dienerlab/2026_strain_course), a genome-scale metabolic model of an organism or community that the file does not name. It holds 52 reactions and 16 genes.

- H2O + ATP → Phosphate + H+ + ADP in the cytosol. ATP phosphohydrolase (protein-secreting) (EC 7.1.2.2), encoded by CP011968_1_2856 or CP011968_1_3393 or CP011968_1_2414 or CP011968_1_2852 or CP011968_1_3335 or CP011968_1_3454 or CP011968_1_993.
- H2O + NAD → 2 H+ + AMP + Nicotinamide ribonucleotide in the cytosol. NAD+ phosphohydrolase (EC 3.6.1.23, 3.6.1.9), encoded by CP011968_1_1089 or CP011968_1_2358 or CP011968_1_3422.
- ATP + 2'-Deoxy-5-hydroxymethylcytidine-5'-diphosphate ⇌ ADP + 2'-Deoxy-5-hydroxymethylcytidine-5'-triphosphate in the cytosol. ATP:2'-deoxy-5-hydroxymethylcytidine-5'-diphosphate phosphotransferase (EC 2.7.4.6), encoded by CP011968_1_99.
- ADP + 2'-Deoxy-5-hydroxymethylcytidine-5'-diphosphate ⇌ H+ + ATP + 5-Hydroxymethyldeoxycytidylate in the cytosol. ATP:5-hydroxymethyldeoxycytidylate phosphotransferase (EC 2.7.4.12, 2.7.4.13, 2.7.4.9), no gene assigned.
- ATP + UDP ⇌ ADP + UTP in the cytosol. ATP:UDP phosphotransferase (EC 2.7.4.6), encoded by CP011968_1_99.
- H2O + UTP → Phosphate + H+ + UDP in the cytosol. UTP phosphohydrolase (EC 3.6.1.15), no gene assigned.
- H2O + UTP → PPi + 2 H+ + UMP in the cytosol. Uridine triphosphate pyrophosphohydrolase (EC 3.6.1.23, 3.6.1.9), encoded by CP011968_1_1089 or CP011968_1_2358 or CP011968_1_3422.
- H2O + FAD → 2 H+ + AMP + FMN in the cytosol. FAD nucleotidohydrolase (EC 3.6.1.23, 3.6.1.9), encoded by CP011968_1_1089 or CP011968_1_2358 or CP011968_1_3422.
- H2O + UDP-glucose → 2 H+ + UMP + Glucose-1-phosphate in the cytosol. UDP-glucose glucophosphohydrolase (EC 3.6.1.23, 3.6.1.9), encoded by CP011968_1_1089 or CP011968_1_2358 or CP011968_1_3422.
- ATP + GDP ⇌ ADP + GTP in the cytosol. ATP:GDP phosphotransferase (EC 2.7.4.6), encoded by CP011968_1_99.
- H2O + GTP → Phosphate + H+ + GDP in the cytosol. GTP phosphohydrolase (vesicle-releasing) (EC 3.6.1.15), no gene assigned.
- H2O + GTP → PPi + 2 H+ + GMP in the cytosol. GTP diphosphohydrolase (diphosphate-forming) (EC 3.6.1.23, 3.6.1.9), encoded by CP011968_1_1089 or CP011968_1_2358 or CP011968_1_3422.
- H2O + 3-phosphoadenylylsulfate → 2 H+ + Adenosine 3-5-bisphosphate + Sulfate in the cytosol. 3'-phosphoadenylyl-sulfate sulfohydrolase (EC 3.6.1.23, 3.6.1.9), encoded by CP011968_1_1089 or CP011968_1_2358 or CP011968_1_3422.
- H2O + TPP → Phosphate + 2 H+ + Thiamine phosphate in the cytosol. Thiamin diphosphate phosphohydrolase (EC 3.6.1.15), no gene assigned.
- H2O + XTP → PPi + 2 H+ + XMP in the cytosol. XTP pyrophosphohydrolase (EC 3.6.1.23, 3.6.1.9), encoded by CP011968_1_1089 or CP011968_1_2358 or CP011968_1_3422.
- H2O + Deamido-NAD → 2 H+ + AMP + Nicotinate ribonucleotide in the cytosol. Deamino-NAD+ nucleotidohydrolase (EC 3.6.1.23, 3.6.1.9), encoded by CP011968_1_1089 or CP011968_1_2358 or CP011968_1_3422.
- H2O + Dephospho-CoA → 2 H+ + AMP + Phosphopantetheine in the cytosol. Dephospho-CoA nucleotidohydrolase (EC 3.6.1.23, 3.6.1.9), encoded by CP011968_1_1089 or CP011968_1_2358 or CP011968_1_3422.
- H2O + Dinucleotide → 2 Mononucleotide in the cytosol. Dinucleotide nucleotidohydrolase (EC 3.6.1.23, 3.6.1.9), encoded by CP011968_1_1089 or CP011968_1_2358 or CP011968_1_3422.
- ATP + Deoxynucleoside phosphate ⇌ ADP + Deoxynucleoside diphosphate in the cytosol. ATP:deoxynucleoside-phosphate phosphotransferase (EC 2.7.4.25, 2.7.4.14, 2.7.4.13), encoded by CP011968_1_1801.
- H2O + XTP → Phosphate + H+ + XDP in the cytosol. nucleoside-triphosphatase (XTP) (EC 3.6.1.15), no gene assigned.
- H2O + 6-Thioinosine-5'-triphosphate → PPi + H+ + 6-Thioinosine 5'-monophosphate in the cytosol. inosine triphosphate pyrophosphatase (EC 3.6.1.23, 3.6.1.9), encoded by CP011968_1_1089 or CP011968_1_2358 or CP011968_1_3422.
- ATP + NDP ⇌ ADP + NTP in the cytosol. ATP:nucleoside-diphosphate phosphotransferase (EC 2.7.4.6), encoded by CP011968_1_99.
- H2O + NTP → Phosphate + H+ + NDP in the cytosol. NTP phosphohydrolase (EC 3.6.1.15), no gene assigned.
- H2O + CTP → Phosphate + H+ + CDP in the cytosol. CTP phosphohydrolase (EC 3.6.1.15), no gene assigned.
- ATP + CDP ⇌ ADP + CTP in the cytosol. ATP:CDP phosphotransferase (EC 2.7.4.6), encoded by CP011968_1_99.
- CDP + trdrd → H2O + dCDP + trdox in the cytosol. 2'-Deoxycytidine diphosphate:oxidized-thioredoxin 2'-oxidoreductase (EC 1.17.4.1), encoded by CP011968_1_2895 and CP011968_1_2896.
- ATP + dCDP ⇌ ADP + dCTP in the cytosol. ATP:dCDP phosphotransferase (EC 2.7.4.6), encoded by CP011968_1_99.
- H2O + dCTP → Phosphate + H+ + dCDP in the cytosol. nucleoside triphosphate phosphohydrolase (EC 3.6.1.15), no gene assigned.
- H2O + trdox + 2'-Deoxyribonucleoside diphosphate ⇌ trdrd + Ribonucleoside diphosphate in the cytosol. 2'-Deoxyribonucleoside diphosphate:oxidized-thioredoxin 2'-oxidoreductase (EC 1.17.4.1), encoded by CP011968_1_2895 and CP011968_1_2896.
- ADP + trdrd → H2O + dADP + trdox in the cytosol. 2'-Deoxyadenosine 5'-diphosphate:oxidized-thioredoxin 2'-oxidoreductase (EC 1.17.4.1), encoded by CP011968_1_2895 and CP011968_1_2896.
- ATP + dADP ⇌ ADP + dATP in the cytosol. ATP:dADP phosphotransferase (EC 2.7.4.6), encoded by CP011968_1_99.
- H2O + dATP → Phosphate + H+ + dADP in the cytosol. nucleoside triphosphate phosphohydrolase (EC 3.6.1.15), no gene assigned.
- GDP + trdrd → H2O + dGDP + trdox in the cytosol. 2'-Deoxyguanosine 5'-diphosphate:oxidized-thioredoxin 2'-oxidoreductase (EC 1.17.4.1), encoded by CP011968_1_2895 and CP011968_1_2896.
- ATP + dGDP ⇌ ADP + dGTP in the cytosol. ATP:dGDP phosphotransferase (EC 2.7.4.6), encoded by CP011968_1_99.
- H2O + dGTP → PPi + 2 H+ + dGMP in the cytosol. 2'-Deoxyguanosine 5'-triphosphate diphosphohydrolase (EC 3.6.1.23, 3.6.1.9), encoded by CP011968_1_1089 or CP011968_1_2358 or CP011968_1_3422.
- H+ + ATP + dGMP ⇌ ADP + dGDP in the cytosol. ATP:(d)GMP phosphotransferase (EC 2.7.4.8), encoded by CP011968_1_2547.
- H2O + dGTP → Phosphate + H+ + dGDP in the cytosol. nucleoside triphosphate phosphohydrolase (EC 3.6.1.15), no gene assigned.
- UDP + trdrd → H2O + dUDP + trdox in the cytosol. 2'-Deoxyuridine 5'-diphosphate:oxidized-thioredoxin 2'-oxidoreductase (EC 1.17.4.1), encoded by CP011968_1_2895 and CP011968_1_2896.
- H+ + ATP + dUMP ⇌ ADP + dUDP in the cytosol. ATP:dUMP phosphotransferase (EC 2.7.4.12, 2.7.4.13, 2.7.4.9), no gene assigned.
- ATP + dUDP ⇌ ADP + dUTP in the cytosol. ATP:dUDP phosphotransferase (EC 2.7.4.6), encoded by CP011968_1_99.
- H2O + dUTP → PPi + 2 H+ + dUMP in the cytosol. dUTP nucleotidohydrolase (EC 3.6.1.23, 3.6.1.9), encoded by CP011968_1_1089 or CP011968_1_2358 or CP011968_1_3422.
- FADH2 + 5-10-Methylenetetrahydrofolate + dUMP → H+ + FAD + Tetrahydrofolate + dTMP in the cytosol. 5,10-methylenetetrahydrofolate,NADPH:dUMP C-methyltransferase (EC 2.1.1.148), encoded by CP011968_1_58.
- H+ + ATP + dTMP ⇌ ADP + dTDP in the cytosol. ATP:dTMP phosphotransferase (EC 2.7.4.12, 2.7.4.13, 2.7.4.9), no gene assigned.
- ATP + dTDP ⇌ ADP + TTP in the cytosol. ATP:dTDP phosphotransferase (EC 2.7.4.6), encoded by CP011968_1_99.
- H2O + TTP → Phosphate + H+ + dTDP in the cytosol. NUCLEOSIDE-TRIPHOSPHATASE-RXN (EC 3.6.1.15), no gene assigned.
- H2O + dUTP → Phosphate + H+ + dUDP in the cytosol. dUTP nucleotidohydrolase (EC 3.6.1.15), no gene assigned.
- H2O + ITP → Phosphate + H+ + IDP in the cytosol. ITP phosphohydrolase (EC 3.6.1.15), no gene assigned.
- ATP + IDP ⇌ ADP + ITP in the cytosol. ATP:IDP phosphotransferase (EC 2.7.4.6), encoded by CP011968_1_99.
- H2O + ITP → PPi + 2 H+ + IMP in the cytosol. Inosine 5'-triphosphate pyrophosphohydrolase (EC 3.6.1.23, 3.6.1.9), encoded by CP011968_1_1089 or CP011968_1_2358 or CP011968_1_3422.
- ATP + dIDP ⇌ ADP + dITP in the cytosol. ATP:dIDP phosphotransferase (EC 2.7.4.6), encoded by CP011968_1_99.
- H2O + dITP → PPi + 2 H+ + dIMP in the cytosol. 2'-Deoxyinosine-5'-triphosphate pyrophosphohydrolase (EC 3.6.1.23, 3.6.1.9), encoded by CP011968_1_1089 or CP011968_1_2358 or CP011968_1_3422.
- H2O + dITP → Phosphate + H+ + dIDP in the cytosol. nucleoside-triphosphatase (dITP) (EC 3.6.1.15), no gene assigned.